Canto-Encalada2022-FBA of simultaneous degradation of ammonia and pollutants (sys-bio/antimony): Cofactor and Prosthetic Group Biosynthesis
Organism: Nitrosomonas europaea
138 reactions and 113 genes.
The model file names no subsystems; reactions are grouped by the subsystem or pathway that their identifiers have in BiGG, VMH, KEGG or MetaCyc, so a group may be only a fragment of its pathway.

reaction | equation | compartment | EC | gene rule | PMID
Adenosyl cobinamide phosphate guanyltransferase | Adenosyl cobinamide phosphate + GTP + H+ → Adenosine-GDP-cobinamide + Diphosphate | cytosol | 2.7.7.62 | ALW85_RS04180 | -
Adenosylcobalamin 5'-phosphate synthase | Adenosine-GDP-cobinamide + N1-(alpha-D-ribosyl)-5,6-dimethylbenzimidazole → Adenosylcobalamin + GMP + H+ | cytosol | 2.7.8.26 | - | -
Cob(I)alamin adenosyltransferase | ATP + H+ + Cob(I)alamin ⇌ Adenosylcobalamin + Inorganic triphosphate | cytosol | 2.5.1.17 | ALW85_RS03325 | -
Cobinamide adenyltransferase | ATP + H+ + Cobinamide ⇌ Inorganic triphosphate + Adenosyl cobinamide | cytosol | 2.5.1.17 | ALW85_RS03325 | -
4-amino-4-deoxychorismate synthase | Chorismate + L-Glutamine → 4-amino-4-deoxychorismate + L-Glutamate | cytosol | 2.6.1.85 | ALW85_RS00085 and ALW85_RS11225 | -
4-aminobenzoate synthase | 4-amino-4-deoxychorismate → 4-Aminobenzoate + H+ + Pyruvate | cytosol | 4.1.3.38 | ALW85_RS09575 | -
Dihydropteroate synthase | 4-Aminobenzoate + 6-hydroxymethyl-dihydropterin pyrophosphate → Dihydropteroate + Diphosphate | cytosol | 2.5.1.15 | ALW85_RS02795 | -
Dihydrofolate synthase | ATP + Dihydropteroate + L-Glutamate → ADP + 7,8-Dihydrofolate + H+ + Phosphate | cytosol | 6.3.2.12, 6.3.2.17 | ALW85_RS03635 | -
Dihydrofolate reductase | 7,8-Dihydrofolate + H+ + NADPH ⇌ NADP+ + 5,6,7,8-Tetrahydrofolate | cytosol | 1.5.1.3 | ALW85_RS02990 | -
1-deoxy-D-xylulose 5-phosphate synthase | Glyceraldehyde 3-phosphate + H+ + Pyruvate → CO2 + 1-deoxy-D-xylulose 5-phosphate | cytosol | 2.2.1.7 | ALW85_RS06030 | -
1-deoxy-D-xylulose reductoisomerase | 1-deoxy-D-xylulose 5-phosphate + H+ + NADPH → 2-C-methyl-D-erythritol 4-phosphate + NADP+ | cytosol | 1.1.1.267 | ALW85_RS08910 | -
2-C-methyl-D-erythritol 4-phosphate cytidylyltransferase | 2-C-methyl-D-erythritol 4-phosphate + CTP + H+ → 4-(cytidine 5'-diphospho)-2-C-methyl-D-erythritol + Diphosphate | cytosol | 2.7.7.60 | ALW85_RS07395 | -
4-(cytidine 5'-diphospho)-2-C-methyl-D-erythritol kinase | 4-(cytidine 5'-diphospho)-2-C-methyl-D-erythritol + ATP → 2-phospho-4-(cytidine 5'-diphospho)-2-C-methyl-D-erythritol + ADP + H+ | cytosol | 2.7.1.148 | ALW85_RS01035 and ALW85_RS01040 and ALW85_RS01045 and ALW85_RS01050 and ALW85_RS01055 and ALW85_RS01060 and ALW85_RS01065 and ALW85_RS01070 and ALW85_RS01075 | -
2-C-methyl-D-erythritol 2,4-cyclodiphosphate synthase | 2-phospho-4-(cytidine 5'-diphospho)-2-C-methyl-D-erythritol → 2-C-methyl-D-erythritol 2,4-cyclodiphosphate + CMP | cytosol | 4.6.1.12 | ALW85_RS07340 | -
2C-methyl-D-erythritol 2,4 cyclodiphosphate dehydratase | 2-C-methyl-D-erythritol 2,4-cyclodiphosphate + NADH → 1-hydroxy-2-methyl-2-(E)-butenyl 4-diphosphate + H2O + NAD+ | cytosol | - | ALW85_RS00780 | -
1-hydroxy-2-methyl-2-(E)-butenyl 4-diphosphate reductase (dmpp) | H+ + 1-hydroxy-2-methyl-2-(E)-butenyl 4-diphosphate + NADH → Dimethylallyl diphosphate + H2O + NAD+ | cytosol | 1.17.1.2 | ALW85_RS03400 | -
Dimethylallyltranstransferase | Dimethylallyl diphosphate + Isopentenyl diphosphate → Geranyl diphosphate + Diphosphate | cytosol | 2.5.1.1 | ALW85_RS06025 | -
Geranyltranstransferase | Geranyl diphosphate + Isopentenyl diphosphate → Farnesyl diphosphate + Diphosphate | cytosol | 2.5.1.10 | ALW85_RS06025 | -
Octaprenyl pyrophosphate synthase | Farnesyl diphosphate + 5 Isopentenyl diphosphate → All-trans-Octaprenyl diphosphate + 5 Diphosphate | cytosol | 2.5.1.90 | ALW85_RS09965 | -
Hydroxybenzoate octaprenyltransferase | All-trans-Octaprenyl diphosphate + 4-Hydroxybenzoate → Diphosphate + 3-Octaprenyl-4-hydroxybenzoate | cytosol | 2.5.1.39 | ALW85_RS09580 | -
Octaprenyl-hydroxybenzoate decarboxylase | H+ + 3-Octaprenyl-4-hydroxybenzoate → CO2 + 2-Octaprenylphenol | cytosol | 4.1.1.98 | ALW85_RS09585 | -
2-Octaprenylphenol hydroxylase | 0.5 O2 + 2-Octaprenylphenol → 2-Octaprenyl-6-hydroxyphenol | cytosol | - | ALW85_RS09735 | -
2-octaprenyl-6-hydroxyphenol methylase | S-Adenosyl-L-methionine + 2-Octaprenyl-6-hydroxyphenol → S-Adenosyl-L-homocysteine + H+ + 2-Octaprenyl-6-methoxyphenol | cytosol | 2.1.1.222 | ALW85_RS13285 | -
Undecaprenyl diphosphate synthase | Farnesyl diphosphate + 8 Isopentenyl diphosphate → 8 Diphosphate + Undecaprenyl diphosphate | cytosol | 2.5.1.31 | ALW85_RS08920 | -
1-hydroxy-2-methyl-2-(E)-butenyl 4-diphosphate reductase (ipdp) | H+ + 1-hydroxy-2-methyl-2-(E)-butenyl 4-diphosphate + NADH → H2O + Isopentenyl diphosphate + NAD+ | cytosol | 1.17.1.2 | ALW85_RS03400 | -
Pyridoxine 5'-phosphate synthase | 1-deoxy-D-xylulose 5-phosphate + NAD+ + O-Phospho-4-hydroxy-L-threonine → CO2 + H+ + 2 H2O + NADH + Phosphate + Pyridoxine 5'-phosphate | cytosol | - | ALW85_RS12110 and ALW85_RS04615 | -
(b'', b'MCOS', b'string', array([[3707764736],        [         2],        [         1],        [         1],        [         1],        [         1]], dtype=uint32)) | O2 + Pyridoxine 5'-phosphate → Pyridoxal 5'-phosphate + Hydrogen peroxide | cytosol | 1.4.3.5 | ALW85_RS06370 | -
D-alanine transaminase | D-Alanine + Pyridoxal 5'-phosphate → Pyruvate + Pyridoxamine 5'-phosphate | cytosol | - | ALW85_RS07500 | -
Alanine transaminase | L-Alanine + Pyridoxal 5'-phosphate → Pyruvate + Pyridoxamine 5'-phosphate | cytosol | - | ALW85_RS07500 | -
Thiazole phosphate synthesis | ATP + 1-deoxy-D-xylulose 5-phosphate + H+ + NADPH + IscS with bound sulfur + Dehydroglycine → 4-Methyl-5-(2-phosphoethyl)-thiazole + AMP + CO2 + 2 H2O + NADP+ + Diphosphate + IscS sulfur acceptor protein | cytosol | - | ALW85_RS00905 and ALW85_RS07455 and ALW85_RS12270 | -
Thiamine-phosphate diphosphorylase | 2-Methyl-4-amino-5-hydroxymethylpyrimidine diphosphate + 4-Methyl-5-(2-phosphoethyl)-thiazole + H+ → Diphosphate + Thiamin monophosphate | cytosol | 2.5.1.3 | ALW85_RS07455 | -
Thiamine-phosphate kinase | ATP + Thiamin monophosphate → ADP + Thiamine diphosphate | cytosol | 2.7.4.16 | ALW85_RS13345 | -
ISC Cysteine desulfuration | L-Cysteine + IscS sulfur acceptor protein → L-Alanine + IscS with bound sulfur | cytosol | - | ALW85_RS00905 | -
8-amino-7-oxononanoate synthase | L-Alanine + Pimeloyl-[acyl-carrier protein] → Acyl carrier protein + CO2 + 8-Amino-7-oxononanoate | cytosol | 2.3.1.47 | ALW85_RS11995 | -
8-amino-7-oxononanoate synthase | L-Alanine + H+ + Pimeloyl-CoA ⇌ CO2 + CoA + 8-Amino-7-oxononanoate | cytosol | 2.3.1.47 | ALW85_RS11995 | -
Adenosylmethionine-8-amino-7-oxononanoate transaminase | S-Adenosyl-L-methionine + 8-Amino-7-oxononanoate ⇌ 7,8-Diaminononanoate + S-Adenosyl-4-methylthio-2-oxobutanoate | cytosol | 2.6.1.62 | ALW85_RS00145 | -
Dethiobiotin synthase | ATP + CO2 + 7,8-Diaminononanoate → ADP + 3 H+ + Phosphate + Dethiobiotin | cytosol | 6.3.3.3 | ALW85_RS11980 | -
Biotin synthase | S-Adenosyl-L-methionine + [2Fe-2S] iron-sulfur cluster + Dethiobiotin → Biotin + 5'-Deoxyadenosine + H+ + L-Methionine + [2Fe-1S] desulfurated iron-sulfur cluster | cytosol | - | ALW85_RS12000 | -
SUF [2Fe-2S] regeneration | ATP + H2O + [2Fe-1S] desulfurated iron-sulfur cluster + SufSE with bound sulfur + SufBCD scaffold complex → ADP + 5 H+ + Phosphate + SufBCD with bound [2Fe-2S] cluster + SufSE sulfur acceptor complex | cytosol | - | ALW85_RS07585 and ALW85_RS07580 and ALW85_RS07575 and ALW85_RS03020 | -
SUF [2Fe-2S] Synthesis II | ATP + 2 Fe2+ + H2O + FADH2 + SufBCD with bound [2Fe-2S] cluster + 2 SufSE with bound sulfur → ADP + FAD + 7 H+ + Phosphate + 2 SufSE sulfur acceptor complex + SufBCD with two bound [2Fe-2S] clusters | cytosol | - | ALW85_RS03020 and ALW85_RS07585 and ALW85_RS07575 and ALW85_RS07580 | -
SUF [4Fe-4S] Reduction | 2 H+ + FADH2 + SufBCD with two bound [2Fe-2S] clusters → FAD + SufBCD with bound [4Fe-4S] cluster | cytosol | - | ALW85_RS07585 and ALW85_RS07580 and ALW85_RS07575 | -
SUF [4Fe-4S] Transfer | 4 H+ + SufBCD with bound [4Fe-4S] cluster → [4Fe-4S] iron-sulfur cluster + SufBCD scaffold complex | cytosol | - | ALW85_RS07590 and ALW85_RS07585 and ALW85_RS07580 and ALW85_RS07575 | -
Lipoate synthase | 2 S-Adenosyl-L-methionine + H+ + NAD+ + [4Fe-4S] iron-sulfur cluster + Octanoate (protein bound) → 2 5'-Deoxyadenosine + 2 Fe2+ + 2 L-Methionine + NADH + [2Fe-2S] iron-sulfur cluster + Lipoate (protein bound) | cytosol | - | ALW85_RS07785 | -
Ferrochelatase | Fe2+ + Protoporphyrin → 2 H+ + Protoheme | cytosol | 4.99.1.1 | ALW85_RS07720 | -
SUF [2Fe-2S] Synthesis | ATP + 2 Fe2+ + H2O + FADH2 + 2 SufSE with bound sulfur + SufBCD scaffold complex → ADP + FAD + 7 H+ + Phosphate + SufBCD with bound [2Fe-2S] cluster + 2 SufSE sulfur acceptor complex | cytosol | - | ALW85_RS03020 and ALW85_RS07585 and ALW85_RS07575 and ALW85_RS07580 | -
SUF [2Fe-2S] Transfer | 4 H+ + SufBCD with bound [2Fe-2S] cluster → [2Fe-2S] iron-sulfur cluster + SufBCD scaffold complex | cytosol | - | ALW85_RS07590 and ALW85_RS07585 and ALW85_RS07580 and ALW85_RS07575 | -
SUF Cysteine desulfuration | L-Cysteine + SufSE sulfur acceptor complex → L-Alanine + SufSE with bound sulfur | cytosol | - | ALW85_RS07570 and ALW85_RS07565 | -
Sirohydrochlorin ferrochelatase | Fe2+ + Sirohydrochlorin → 3 H+ + Siroheme | cytosol | 4.99.1.4 | ALW85_RS02810 | -
Biotin synthase | S-Adenosyl-L-methionine + Dethiobiotin + Sulfur → Biotin + 5'-Deoxyadenosine + H+ + L-Methionine | cytosol | 2.8.1.6 | ALW85_RS12000 | -
Thiazole phosphate synthesis | ATP + L-Cysteine + 1-deoxy-D-xylulose 5-phosphate + L-Tyrosine → 4-Methyl-5-(2-phosphoethyl)-thiazole + L-Alanine + AMP + CO2 + H+ + H2O + Diphosphate + 4-Hydroxy-benzyl alcohol | cytosol | - | (ALW85_RS07570 or ALW85_RS00905) and ALW85_RS12270 | -
Glutamyl-tRNA synthetase | ATP + L-Glutamate + TRNA (Glu) → AMP + L-Glutamyl-tRNA(Glu) + Diphosphate | cytosol | 6.1.1.17, 6.1.1.24 | ALW85_RS08480 | -
Glutamyl-tRNA reductase | L-Glutamyl-tRNA(Glu) + H+ + NADPH → L-Glutamate 1-semialdehyde + NADP+ + TRNA (Glu) | cytosol | 1.2.1.70 | ALW85_RS09960 | -
Glutamate-1-semialdehyde aminotransferase | L-Glutamate 1-semialdehyde ⇌ 5-Amino-4-oxopentanoate | cytosol | 5.4.3.8 | ALW85_RS074509 | -
Porphobilinogen synthase | 2 5-Amino-4-oxopentanoate → H+ + 2 H2O + Porphobilinogen | cytosol | 4.2.1.24 | ALW85_RS12820 | -
Hydroxymethylbilane synthase | H2O + 4 Porphobilinogen → Hydroxymethylbilane + 4 Ammonium | cytosol | 2.5.1.61, 4.3.1.8 | ALW85_RS03105 | -
Uroporphyrinogen-III synthase | Hydroxymethylbilane → H2O + Uroporphyrinogen III | cytosol | 4.2.1.75 | ALW85_RS03110 | -
Uroporphyrinogen methyltransferase | 2 S-Adenosyl-L-methionine + Uroporphyrinogen III → 2 S-Adenosyl-L-homocysteine + Dihydrosirohydrochlorin + H+ | cytosol | 2.1.1.107 | ALW85_RS02810 | -
Sirohydrochlorin dehydrogenase (NAD) | Dihydrosirohydrochlorin + NAD+ → H+ + NADH + Sirohydrochlorin | cytosol | 1.3.1.76 | ALW85_RS02810 | -
Uroporphyrinogen decarboxylase (uroporphyrinogen III) | 4 H+ + Uroporphyrinogen III → 4 CO2 + Coproporphyrinogen III | cytosol | 4.1.1.37 | ALW85_RS02350 | -
Coproporphyrinogen oxidase (O2 required) | O2 + Coproporphyrinogen III + 2 H+ → 2 CO2 + 2 H2O + Protoporphyrinogen IX | cytosol | 1.3.3.3 | ALW85_RS09770 | -
Oxygen Independent coproporphyrinogen-III oxidase | 2 S-Adenosyl-L-methionine + Coproporphyrinogen III → 2 CO2 + 2 5'-Deoxyadenosine + 2 L-Methionine + Protoporphyrinogen IX | cytosol | 1.3.98.3, 1.3.99.22 | ALW85_RS01470 | -
O-Phospho-4-hydroxy-L-threonine:2-oxoglutarate aminotransferase | L-Glutamate + 2-Oxo-3-hydroxy-4-phosphobutanoate ⇌ 2-Oxoglutarate + O-Phospho-4-hydroxy-L-threonine | cytosol | 2.6.1.52 | ALW85_RS01760 | -
4-Hydroxy-L-threonine synthase | H2O + O-Phospho-4-hydroxy-L-threonine → 4-Hydroxy-L-threonine + Phosphate | cytosol | 4.2.3.1 | ALW85_RS12355 | -
Adenosylcobyric acid synthase (glutamine-hydrolysing) | Adenosyl cobyrinate diamide + 4 ATP + 4 L-Glutamine + 4 H2O → Adenosyl-cobyric acid + 4 ADP + 4 L-Glutamate + 4 H+ + 4 Phosphate | cytosol | 6.3.5.10 | - | -
S-adenosylmethione:2-demthylmenaquinole methyltransferase (menaquinone 8) | 2-Demethylmenaquinol 8 + S-Adenosyl-L-methionine → S-Adenosyl-L-homocysteine + H+ + Menaquinol 8 | cytosol | 2.1.1.163 | ALW85_RS05940 | -
Aspartate 1-decarboxylase | L-Aspartate + H+ → Beta-Alanine + CO2 | cytosol | 4.1.1.11, 4.1.1.15 | - | -
Pantothenate synthase | Beta-Alanine + ATP + (R)-Pantoate → AMP + H+ + (R)-Pantothenate + Diphosphate | cytosol | 6.3.2.1 | ALW85_RS00415 | -
Pantothenate kinase | ATP + (R)-Pantothenate → D-4'-Phosphopantothenate + ADP + H+ | cytosol | 2.7.1.33 | ALW85_RS12830 | -
Phosphopantothenate-cysteine ligase | D-4'-Phosphopantothenate + CTP + L-Cysteine → N-((R)-4-Phosphopantothenoyl)-L-cysteine + CMP + H+ + Diphosphate | cytosol | 6.3.2.5 | ALW85_RS07655 | -
Phosphopantothenoylcysteine decarboxylase | N-((R)-4-Phosphopantothenoyl)-L-cysteine + H+ → CO2 + Pantetheine 4'-phosphate | cytosol | 4.1.1.36 | ALW85_RS07655 | -
Pantetheine-phosphate adenylyltransferase | ATP + H+ + Pantetheine 4'-phosphate → Dephospho-CoA + Diphosphate | cytosol | 2.7.7.3 | ALW85_RS05055 | -
Dephospho-CoA kinase | ATP + Dephospho-CoA → ADP + CoA + H+ | cytosol | 2.7.1.24 | ALW85_RS03145 | -
Precorrin-2 C20-methyltransferase | S-Adenosyl-L-methionine + Cobalt-precorrin-2 → S-Adenosyl-L-homocysteine + Cobalt-precorrin 3 + H+ | cytosol | 2.1.1.151 | - | -
Precorrin-3B C17-methyltransferase | S-Adenosyl-L-methionine + Cobalt-precorrin 3 → S-Adenosyl-L-homocysteine + Cobalt-precorrin 4 | cytosol | 2.1.1.131 | - | -
Precorrin-6A reductase | Cobalt-precorrin 6 + H+ + NADPH → Cobalt-dihydro-precorrin 6 + NADP+ | cytosol | 1.3.1.54 | - | -
3,4-Dihydroxy-2-butanone-4-phosphate synthase | D-Ribulose 5-phosphate → 3,4-dihydroxy-2-butanone 4-phosphate + Formate + H+ | cytosol | 4.1.99.12 | ALW85_RS13330 | -
Riboflavin synthase | 4-(1-D-Ribitylamino)-5-aminouracil + 3,4-dihydroxy-2-butanone 4-phosphate → 6,7-Dimethyl-8-(1-D-ribityl)lumazine + 2 H2O + Phosphate | cytosol | 2.5.1.78, 2.5.1.9 | ALW85_RS13335 or ALW85_RS13325 | -
Riboflavin synthase | 2 6,7-Dimethyl-8-(1-D-ribityl)lumazine → 4-(1-D-Ribitylamino)-5-aminouracil + Riboflavin | cytosol | 2.5.1.9 | ALW85_RS13325 | -
Riboflavin kinase | ATP + Riboflavin → ADP + FMN + H+ | cytosol | 2.7.1.26 | ALW85_RS05960 | -
FMN adenylyltransferase | ATP + FMN + H+ → FAD + Diphosphate | cytosol | 2.7.7.2 | ALW85_RS05960 | -
FMN reductase | FMN + H+ + NADPH → NADP+ + Reduced FMN | cytosol | 1.5.1.-, 1.5.1.38, 1.5.1.39 | ALW85_RS05235 | -
Flavin reductase | H+ + NADPH + Riboflavin → NADP+ + Reduced riboflavin | cytosol | 1.5.1.30, 1.5.1.41 | ALW85_RS03125 or (ALW85_RS04465 and ALW85_RS04460) | -
GTP diphosphokinase | ATP + GTP → AMP + Guanosine 3'-diphosphate 5'-triphosphate + H+ | cytosol | 2.7.6.5 | ALW85_RS01940 | -
Guanosine 3'-diphosphate 5'-triphosphate 3'-diphosphatase | Guanosine 3'-diphosphate 5'-triphosphate + H2O → GTP + Diphosphate | cytosol | 3.1.7.2 | ALW85_RS01940 | -
Hydroxymethylpyrimidine kinase (ATP) | 4-Amino-5-hydroxymethyl-2-methylpyrimidine + ATP → 4-Amino-2-methyl-5-phosphomethylpyrimidine + ADP + H+ | cytosol | 2.7.1.49 | ALW85_RS07460 | -
Phosphomethylpyrimidine kinase | 4-Amino-2-methyl-5-phosphomethylpyrimidine + ATP → 2-Methyl-4-amino-5-hydroxymethylpyrimidine diphosphate + ADP | cytosol | 2.7.4.7 | ALW85_RS07460 | -
3-methyl-2-oxobutanoate hydroxymethyltransferase | 3-Methyl-2-oxobutanoate + H2O + 5,10-Methylenetetrahydrofolate → 2-Dehydropantoate + 5,6,7,8-Tetrahydrofolate | cytosol | 2.1.2.11 | ALW85_RS00410 | -
2-dehydropantoate 2-reductase | 2-Dehydropantoate + H+ + NADPH → NADP+ + (R)-Pantoate | cytosol | 1.1.1.169 | ALW85_RS06890 | -
NAD kinase | ATP + NAD+ → ADP + H+ + NADP+ | cytosol | 2.7.1.23 | ALW85_RS07730 | -
L threonine phosphate decarboxylase | H+ + L-Threonine O-3-phosphate → D-1-Aminopropan-2-ol O-phosphate + CO2 | cytosol | 4.1.1.81 | - | -
Thiamine kinase | ATP + Thiamin → ADP + H+ + Thiamin monophosphate | cytosol | 2.7.1.89 | - | -
4-amino-2-methyl-5-phosphomethylpyrimidine synthetase | 5-amino-1-(5-phospho-D-ribosyl)imidazole + H2O + NAD+ → 4-Amino-2-methyl-5-phosphomethylpyrimidine + 2 Formate + 3 H+ + NADH | cytosol | - | ALW85_RS00210 | -
L-aspartate oxidase | L-Aspartate + Ubiquinone-8 → H+ + Iminoaspartate + Ubiquinol-8 | cytosol | - | ALW85_RS09850 | -
Quinolinate synthase | Dihydroxyacetone phosphate + Iminoaspartate → 2 H2O + Phosphate + Quinolinate | cytosol | 2.5.1.72 | ALW85_RS00380 | -
Nicotinate-nucleotide diphosphorylase (carboxylating) | 2 H+ + 5-Phospho-alpha-D-ribose 1-diphosphate + Quinolinate → CO2 + Nicotinate D-ribonucleotide + Diphosphate | cytosol | 2.4.2.19 | ALW85_RS11070 | -
Nicotinate-nucleotide dimethylbenzimidazole phosphoribosyltransferase | 5,6-Dimethylbenzimidazole + Nicotinate D-ribonucleotide → N1-(5-Phospho-alpha-D-ribosyl)-5,6-dimethylbenzimidazole + H+ + Nicotinate | cytosol | 2.4.2.21 | - | -
Alpha-ribazole 5-phosphate phosphatase | N1-(5-Phospho-alpha-D-ribosyl)-5,6-dimethylbenzimidazole + H2O → Phosphate + N1-(alpha-D-ribosyl)-5,6-dimethylbenzimidazole | cytosol | 3.1.3.73 | - | -
L-aspartate oxidase | L-Aspartate + Menaquinone 8 → H+ + Iminoaspartate + Menaquinol 8 | cytosol | - | ALW85_RS09850 | -
L-aspartate oxidase | L-Aspartate + Fumarate → H+ + Iminoaspartate + Succinate | cytosol | 1.5.99 | ALW85_RS09850 | -
L-aspartate oxidase | O2 + L-Aspartate → H+ + Iminoaspartate + Hydrogen peroxide | cytosol | 1.4.3.16 | ALW85_RS09850 | -
1,4-dihydroxy-2-napthoyl-CoA thioesterase | H2O + 1,4-dihydroxy-2-napthoyl-CoA → CoA + H+ + 1,4-Dihydroxy-2-naphthoate | cytosol | - | ALW85_RS01110 | -
Diaminohydroxyphosphoribosylaminopryrimidine deaminase (25drapp) | H+ + H2O + 2,5-Diamino-6-(ribosylamino)-4-(3H)-pyrimidinone 5'-phosphate → 5-Amino-6-(5'-phosphoribosylamino)uracil + Ammonium | cytosol | 3.5.4.26 | ALW85_RS04145 | -
5-amino-6-(5-phosphoribosylamino)uracil reductase | 5-Amino-6-(5'-phosphoribosylamino)uracil + H+ + NADPH → 5-Amino-6-(5'-phosphoribitylamino)uracil + NADP+ | cytosol | 1.1.1.193 | ALW85_RS04145 | -
Pyrimidine phosphatase | 5-Amino-6-(5'-phosphoribitylamino)uracil + H2O → 4-(1-D-Ribitylamino)-5-aminouracil + Phosphate | cytosol | 3.1.3.-, 3.1.3.104 | ALW85_RS13325 and ALW85_RS13335 | -
3-Dimethylubiquinonol 3-methyltransferase | S-Adenosyl-L-methionine + 2-Octaprenyl-3-methyl-5-hydroxy-6-methoxy-1,4-benzoquinol → S-Adenosyl-L-homocysteine + H+ + Ubiquinol-8 | cytosol | 2.1.1.64 | ALW85_RS13285 | -
Erythrose 4-phosphate dehydrogenase | D-Erythrose 4-phosphate + H2O + NAD+ ⇌ 2 H+ + NADH + 4-Phospho-D-erythronate | cytosol | 1.2.1.72 | ALW85_RS01725 | -
Erythronate 4-phosphate (4per) dehydrogenase | NAD+ + 4-Phospho-D-erythronate ⇌ H+ + NADH + 2-Oxo-3-hydroxy-4-phosphobutanoate | cytosol | 1.1.1.290 | ALW85_RS01765 or ALW85_RS08790 | -
FAD reductase | FAD + H+ + NADPH → NADP+ + FADH2 | cytosol | 1.5.1.30, 1.5.1.45 | ALW85_RS04460 and ALW85_RS04465 | -
Formaldehyde dehydrogenase | NAD+ + Hydroxymethylglutathione ⇌ H+ + NADH + S-Formylglutathione | cytosol | 1.1.1.284 | ALW85_RS04745 | -
S-Formylglutathione hydralase | H2O + S-Formylglutathione → Formate + H+ + Reduced glutathione | cytosol | 3.1.2.12 | ALW85_RS04750 | -
GDP diphosphokinase | ATP + GDP → AMP + H+ + Guanosine 3',5'-bis(diphosphate) | cytosol | 2.7.6.5 | ALW85_RS01940 | -
Guanosine-3',5'-bis(diphosphate) 3'-diphosphatase | H2O + Guanosine 3',5'-bis(diphosphate) → GDP + Diphosphate | cytosol | 3.1.7.2 | ALW85_RS01940 | -
Glutathione synthetase | ATP + Glycine + Gamma-L-Glutamyl-L-cysteine → ADP + H+ + Phosphate + Reduced glutathione | cytosol | 6.3.2.3 | ALW85_RS06740 | -
ISC [2Fe-2S] Transfer | 4 H+ + IscU with bound [2Fe-2S] cluster → [2Fe-2S] iron-sulfur cluster + IscU scaffold protein | cytosol | - | ALW85_RS07590 and ALW85_RS07565 | -
ISC [4Fe-4S] Transfer | 4 H+ + IscU with bound [4Fe-4S] cluster → IscU scaffold protein + [4Fe-4S] iron-sulfur cluster | cytosol | - | ALW85_RS07590 and ALW85_RS07565 | -
Lipoyl(octanoyl) transferase | H+ + Octanoyl-ACP (n-C8:0ACP) → Acyl carrier protein + Octanoate (protein bound) | cytosol | - | ALW85_RS07780 | -
Molybdopterin synthase sulfurylase | ATP + H+ + MoaD Protein with carboxylate → Diphosphate + MoaD Protein with bound AMP | cytosol | - | ALW85_RS12270 | -
NAD diphosphatase | H2O + NAD+ → AMP + 2 H+ + NMN | cytosol | 3.6.1.22, 3.6.1.9 | ALW85_RS09125 | -
Nicotinamide-nucleotide amidase | H2O + NMN → Ammonium + Nicotinate D-ribonucleotide | cytosol | 3.5.1.42 | ALW85_RS13355 | -
2-Octaprenyl-6-methoxy-benzoquinol methylase | S-Adenosyl-L-methionine + 2-Octaprenyl-6-methoxy-1,4-benzoquinol → S-Adenosyl-L-homocysteine + H+ + 2-Octaprenyl-3-methyl-6-methoxy- 1,4-benzoquinol | cytosol | 2.1.1.201 | ALW85_RS05940 | -
Tyrosine lyase | S-Adenosyl-L-methionine + NADPH + L-Tyrosine → 5'-Deoxyadenosine + H+ + L-Methionine + NADP+ + Dehydroglycine + P-Cresol | cytosol | 4.1.99.19 | ALW85_RS01500 | -
Acyl-carrier protein synthase | CoA + Apoprotein → Acyl carrier protein + H+ + Adenosine 3',5'-bisphosphate | cytosol | 2.7.8.7 | ALW85_RS12105 | -
NAD synthase (nh3) | ATP + Deamino-NAD+ + Ammonium → AMP + H+ + NAD+ + Diphosphate | cytosol | 6.3.1.5, 6.3.5.1 | ALW85_RS09870 | -
GTP cyclohydrolase I | GTP + H2O → Formate + H+ + 2-Amino-4-hydroxy-6-(erythro-1,2,3-trihydroxypropyl)dihydropteridine triphosphate | cytosol | 3.5.4.16 | ALW85_RS06040 | -
Dihydroneopterin triphosphate pyrophosphatase | H2O + 2-Amino-4-hydroxy-6-(erythro-1,2,3-trihydroxypropyl)dihydropteridine triphosphate → H+ + Diphosphate + Dihydroneopterin monophosphate | cytosol | 3.6.1.67 | ALW85_RS11770 or ALW85_RS11575 | -
Dihydroneopterin monophosphate dephosphorylase | H2O + Dihydroneopterin monophosphate → Dihydroneopterin + Phosphate | cytosol | 3.6.1.- | ALW85_RS06855 | -
Dihydroneopterin aldolase reversible | Dihydroneopterin ⇌ Glycolaldehyde + 6-hydroxymethyl dihydropterin | cytosol | 4.1.2.25 | ALW85_RS01155 | -
6-hydroxymethyl-dihydropterin pyrophosphokinase | ATP + 6-hydroxymethyl dihydropterin → 6-hydroxymethyl-dihydropterin pyrophosphate + AMP + H+ | cytosol | 2.7.6.3 | ALW85_RS00400 | -
Malonyl-CoA methyltransferase | S-Adenosyl-L-methionine + Malonyl CoA → S-Adenosyl-L-homocysteine + Malonyl-CoA methyl ester | cytosol | - | ALW85_RS11985 | -
3-Oxo-glutaryl-[ACP] methyl ester synthase | H+ + Malonyl-[acyl-carrier protein] + Malonyl-CoA methyl ester → CO2 + CoA + 3-Oxo-glutaryl-[acyl-carrier protein] methyl ester | cytosol | - | ALW85_RS08590 | -
3-Oxo-glutaryl-[ACP] methyl ester reductase | H+ + NADPH + 3-Oxo-glutaryl-[acyl-carrier protein] methyl ester → NADP+ + 3-Hydroxyglutaryl-[acyl-carrier protein] methyl ester | cytosol | - | ALW85_RS08600 | -
3-Oxo-glutaryl-[ACP] methyl ester dehydratase | 3-Hydroxyglutaryl-[acyl-carrier protein] methyl ester → H2O + Enoylglutaryl-[acyl-carrier protein] methyl ester | cytosol | 4.2.1.59 | ALW85_RS08890 | -
Enoylglutaryl-[ACP] methyl ester reductase | H+ + NADPH + Enoylglutaryl-[acyl-carrier protein] methyl ester → NADP+ + Glutaryl-[acyl-carrier protein] methyl ester | cytosol | 1.3.1.10 | ALW85_RS11515 | -
3-Oxo-pimeloyl-[ACP] methyl ester synthase | H+ + Malonyl-[acyl-carrier protein] + Glutaryl-[acyl-carrier protein] methyl ester → Acyl carrier protein + CO2 + 3-Oxo-pimeloyl-[acyl-carrier protein] methyl ester | cytosol | - | ALW85_RS08610 | -
3-Oxo-pimeloyl-[ACP] methyl ester reductase | H+ + NADPH + 3-Oxo-pimeloyl-[acyl-carrier protein] methyl ester → NADP+ + 3-Hydroxypimeloyl-[acyl-carrier protein] methyl ester | cytosol | - | ALW85_RS08600 | -
3-Oxo-pimeloyl-[ACP] methyl ester dehydratase | 3-Hydroxypimeloyl-[acyl-carrier protein] methyl ester → H2O + Enoylpimeloyl-[acyl-carrier protein] methyl ester | cytosol | 4.2.1.59 | ALW85_RS08890 | -
Enoylpimeloyl-[ACP] methyl ester reductase | H+ + NADPH + Enoylpimeloyl-[acyl-carrier protein] methyl ester → NADP+ + Pimeloyl-[acyl-carrier protein] methyl ester | cytosol | 1.3.1.10 | ALW85_RS11515 | -
Pimeloyl-[ACP] methyl ester esterase | H2O + Pimeloyl-[acyl-carrier protein] methyl ester → Pimeloyl-[acyl-carrier protein] + Methanol | cytosol | 3.1.1.85 | ALW85_RS11990 | -

Genes: ALW85_RS12355, ALW85_RS04180, ALW85_RS00085, ALW85_RS11225, ALW85_RS05940, ALW85_RS04145, ALW85_RS01035, ALW85_RS01040, ALW85_RS01045, ALW85_RS01050, ALW85_RS01055, ALW85_RS01060, ALW85_RS01065, ALW85_RS01070, ALW85_RS01075, ALW85_RS13330, ALW85_RS02990, ALW85_RS03635, ALW85_RS02795, ALW85_RS06025, ALW85_RS03400, ALW85_RS03145, ALW85_RS06890, ALW85_RS08910, ALW85_RS06030, ALW85_RS05960, ALW85_RS074509, ALW85_RS09960, ALW85_RS08480, ALW85_RS01940, ALW85_RS03105, ALW85_RS07460, ALW85_RS00780, ALW85_RS07340, ALW85_RS07395, ALW85_RS00410, ALW85_RS07730, ALW85_RS11070, ALW85_RS09965, ALW85_RS00415, ALW85_RS12830, ALW85_RS12820, ALW85_RS07655, ALW85_RS05055, ALW85_RS00380, ALW85_RS13335, ALW85_RS13325, ALW85_RS13345, ALW85_RS07455, ALW85_RS08920, ALW85_RS02810, ALW85_RS03110, ALW85_RS07500, ALW85_RS00210, ALW85_RS11995, ALW85_RS09850, ALW85_RS12000, ALW85_RS03325, ALW85_RS09770, ALW85_RS11980, ALW85_RS01110, ALW85_RS13285, ALW85_RS01725, ALW85_RS11515, ALW85_RS04460, ALW85_RS04465, ALW85_RS04745, ALW85_RS07720, ALW85_RS03125, ALW85_RS05235, ALW85_RS06740, ALW85_RS09580, ALW85_RS00400, ALW85_RS07590, ALW85_RS07565, ALW85_RS07780, ALW85_RS07785, ALW85_RS12270, ALW85_RS09125, ALW85_RS13355, ALW85_RS08890, ALW85_RS08600, ALW85_RS08590, ALW85_RS01760, ALW85_RS09585, ALW85_RS12110, ALW85_RS04615, ALW85_RS11990, ALW85_RS07585, ALW85_RS07580, ALW85_RS07575, ALW85_RS03020, ALW85_RS07570, ALW85_RS04750, ALW85_RS00905, ALW85_RS01500, ALW85_RS02350, ALW85_RS12105, ALW85_RS01470, ALW85_RS11770, ALW85_RS11575, ALW85_RS09870, ALW85_RS09735, ALW85_RS09575, ALW85_RS01155, ALW85_RS06855, ALW85_RS06040, ALW85_RS00145, ALW85_RS08610, ALW85_RS11985, ALW85_RS06370, ALW85_RS01765, ALW85_RS08790